One carbon pool by folate in Lactobacillus johnsonii
Subsystem of Lactobacillus johnsonii strain 117d (Tjmoutinho/Lactobacillus), a genome-scale metabolic model of Lactobacillus johnsonii. It holds 8 reactions and 7 genes.
The model file names no subsystems; reactions are grouped by the subsystem or pathway that their identifiers have in BiGG, VMH, KEGG or MetaCyc, so a group may be only a fragment of its pathway.

- NADP + 5-10-Methylenetetrahydrofolate ⇌ NADPH + 5-10-Methenyltetrahydrofolate in the cytosol. 5,10-methylenetetrahydrofolate:NADP+ oxidoreductase (EC 1.5.1.5), encoded by (33959_._334_._peg_._1456 or 33959_._334_._peg_._1714) and (33959_._334_._peg_._1456 or 33959_._334_._peg_._1714).
- H2O + 5-10-Methenyltetrahydrofolate ⇌ H+ + 10-Formyltetrahydrofolate in the cytosol. 5,10-Methenyltetrahydrofolate 5-hydrolase(decyclizing) (EC 3.5.4.9), encoded by 33959_._334_._peg_._1429 or ((33959_._334_._peg_._1456 or 33959_._334_._peg_._1714) and (33959_._334_._peg_._1456 or 33959_._334_._peg_._1714)).
- ATP + Formate + Tetrahydrofolate ⇌ ADP + Phosphate + 10-Formyltetrahydrofolate in the cytosol. Formate:tetrahydrofolate ligase (ADP-forming) (EC 6.3.4.3), encoded by 33959_._334_._peg_._1429.
- L-Glutamate + 5-Formyltetrahydrofolate ⇌ H+ + Tetrahydrofolate + N-Formyl-L-glutamate in the cytosol. 5-Formyltetrahydrofolate:L-glutamate N-formiminotransferase (EC 2.1.2.5), encoded by 33959_._334_._peg_._1704.
- NADP + Tetrahydrofolate ⇌ NADPH + H+ + Dihydrofolate in the cytosol. 5,6,7,8-Tetrahydrofolate:NADP+ oxidoreductase (EC 1.5.1.3), encoded by 33959_._334_._peg_._1258 or 33959_._334_._peg_._1901.
- NADP + Dihydrofolate ⇌ NADPH + H+ + Folate in the cytosol. Dihydrofolate:NADP+ oxidoreductase (EC 1.5.1.3), encoded by 33959_._334_._peg_._1258 or 33959_._334_._peg_._1901.
- ATP + 5-Formyltetrahydrofolate → ADP + Phosphate + 5-10-Methenyltetrahydrofolate in the cytosol. 5-Formyltetrahydrofolate cyclo-ligase (ADP-forming) (EC 6.3.3.2), encoded by 33959_._334_._peg_._514.
- NADH + H+ + 5-10-Methylenetetrahydrofolate → NAD + 5-Methyltetrahydrofolate in the cytosol. 5-methyltetrahydrofolate:NAD+ oxidoreductase (EC 1.5.1.20), no gene assigned.

Genes: 33959_._334_._peg_._1456, 33959_._334_._peg_._1714, 33959_._334_._peg_._1704, 33959_._334_._peg_._1429, 33959_._334_._peg_._514, 33959_._334_._peg_._1258, 33959_._334_._peg_._1901